KBase model GCF_000227685.2: Thiamine metabolism
Organism: Thioalkalivibrio paradoxus ARh 1
5 reactions and 3 genes.
The model file names no subsystems; reactions are grouped by the subsystem or pathway that their identifiers have in BiGG, VMH, KEGG or MetaCyc, so a group may be only a fragment of its pathway.

1. ATP:4-amino-5-hydroxymethyl-2-methylpyrimidine 5-phosphotransferase, EC 2.7.1.49
   ATP + Toxopyrimidine <=> ADP + H+ + 4-Amino-5-phosphomethyl-2-methylpyrimidine  (cytosol)
   Genes: THITH_RS02445

2. ATP:4-amino-2-methyl-5-phosphomethylpyrimidine phosphotransferase, EC 2.7.4.7
   ATP + H+ + 4-Amino-5-phosphomethyl-2-methylpyrimidine <=> ADP + 4-Amino-2-methyl-5-diphosphomethylpyrimidine  (cytosol)
   Genes: THITH_RS02445

3. 2-methyl-4-amino-5-hydroxymethylpyrimidine-diphosphate:4-methyl-5-(2-phosphoethyl)-thiazole 2-methyl-4-aminopyridine-5-methenyltransferase, EC 2.5.1.3
   4-Methyl-5--2-phosphoethyl-thiazole + 4-Amino-2-methyl-5-diphosphomethylpyrimidine <=> PPi + Thiamine phosphate  (cytosol)
   Genes: THITH_RS02440

4. ATP:thiamin-phosphate phosphotransferase, EC 2.7.4.16
   ATP + H+ + Thiamine phosphate <=> ADP + TPP  (cytosol)
   Genes: THITH_RS11245

5. 1-Deoxy-D-xylulose-5-phosphate pyruvate-lyase (carboxylating), EC 2.2.1.7
   Pyruvate + H+ + Glyceraldehyde3-phosphate => CO2 + 1-deoxy-D-xylulose5-phosphate  (cytosol)

Genes: THITH_RS02440, THITH_RS02445, THITH_RS11245